Reactions with no subsystem in an organism or community that the file does not name (part 2 of 2)
Subsystem of Methanobrevibacter_SEED_model (itsamit/Type-2-diabetes), a genome-scale metabolic model of an organism or community that the file does not name. It holds 293 reactions and 86 genes.

156. Formylmethanofuran:(NAD) oxidoreductase, EC 1.2.99.5
   H2O + NAD + Formylmethanofuran => NADH + CO2 + Methanofuran  (cytosol_0)
   Genes: (fig|6666666.858544.peg.1415 and unknown genes and fig|6666666.858544.peg.1412 and unknown gene and fig|6666666.858544.peg.1414) or (unknown gene and fig|6666666.858544.peg.1413 and unknown gene)

157. Undecaprenyl-diphospho-N-acetylmuramoyl-(N-acetylglucosamine)-, EC 6.3.1.2
   ATP + NH3 + Undecaprenyl-diphospho-N-acetylmuramoyl--N-acetylglucosamine-L-ala-D-glu-meso-2-6-diaminopimeloyl-D-ala-D-ala => ADP + Phosphate + H+ + Undecaprenyl-diphospho-N-acetylmuramoyl-(N-acetylglucosamine)-L-alanyl-D-glutaminyl-meso-2,6-diaminopimeloyl-D-alanyl-D-alanine  (cytosol_0)
   Genes: fig|6666666.858544.peg.1419

158. rxn04133
   H2O + 5-Hydroxyisourate => CO2 + H+ + Allantoin  (cytosol_0)
   Genes: unknown gene

159. Acetamide amidohydrolase, EC 3.5.1.4
   H2O + Acetamide => NH3 + Acetate  (cytosol_0)
   Genes: fig|6666666.858544.peg.502

160. Phosphatidylserine syntase (n-C14:1), EC 2.7.8.8
   L-Serine + CDP-1,2-ditetradec-7-enoylglycerol => CMP + 2 H+ + phosphatidylserine ditetradec-7-enoyl  (cytosol_0)
   Genes: fig|6666666.858544.peg.984

161. protein dithiol NADP plus oxidoreductase, EC 1.8.1.8
   NADP + Protein dithiol <=> NADPH + H+ + Protein disulfide  (cytosol_0)
   Genes: fig|6666666.858544.peg.551

162. fatty-acid--CoA ligase (octadecenoate)
   ATP + CoA + octadecenoate => PPi + AMP + Octadecenoyl-CoA  (cytosol_0)
   Genes: fig|6666666.858544.peg.27 or fig|6666666.858544.peg.377

163. Fatty acid oxidation (double bond on even num. carbon), peroxisomal
   8 NAD + NADPH + 8 H2O + Octadecenoyl-CoA + 8 CoA + 8 O2 => 9 Acetyl-CoA + 8 H2O2 + 8 H+ + 8 NADH + NADP  (cytosol_0)
   Genes: unknown gene

164. pyruvate ferredoxin oxidoreductase, EC 1.2.7.1
   CO2 + Acetyl-CoA + H+ + Reducedferredoxin <=> CoA + Pyruvate + Oxidizedferredoxin  (cytosol_0)
   Genes: fig|6666666.858544.peg.558 or fig|6666666.858544.peg.563 or fig|6666666.858544.peg.561 or fig|6666666.858544.peg.560 or fig|6666666.858544.peg.559 or fig|6666666.858544.peg.562

165. 2-Acetolactate pyruvate-lyase (carboxylating), EC 2.2.1.6
   TPP + ALCTT <=> Pyruvate + 2-Hydroxyethyl-ThPP  (cytosol_0)
   Genes: fig|6666666.858544.peg.1226 and fig|6666666.858544.peg.1227

166. menaquinone biosynthesis protein related, EC 2.5.1.64, 4.1.1.71, 4.1.3.-
   CO2 + Pyruvate + SHCHC => 2-Oxoglutarate + H+ + Isochorismate  (cytosol_0)
   Genes: unknown gene

167. 2-oxoglutarate synthase (rev), EC 1.2.7.3
   CO2 + H+ + Succinyl-CoA + Reducedferredoxin <=> CoA + 2-Oxoglutarate + Oxidizedferredoxin  (cytosol_0)

168. 3 deoxy D manno octulosonate D arabinose lyase pyruvate forming, EC 4.1.2.23
   D-Arabinose + Pyruvate => KDO  (cytosol_0)
   Genes: unknown gene

169. (S)-2-Aceto-2-hydroxybutanoate pyruvate-lyase (carboxylating), EC 2.2.1.6
   2-Oxobutyrate + 2-Hydroxyethyl-ThPP <=> TPP + 2-Aceto-2-hydroxybutanoate  (cytosol_0)
   Genes: fig|6666666.858544.peg.1226 and fig|6666666.858544.peg.1227

170. Acetyl-CoA:maltose O-acetyltransferase, EC 2.3.1.79
   Acetyl-CoA + Maltose => CoA + Acetyl-maltose  (cytosol_0)
   Genes: fig|6666666.858544.peg.1597

171. Acetyl-CoA:chloramphenicol O3-acetyltransferase, EC 2.3.1.28
   Acetyl-CoA + Chloramphenicol <=> CoA + Chloramphenicol 3-acetate  (cytosol_0)
   Genes: fig|6666666.858544.peg.498 or fig|6666666.858544.peg.177

172. Phosphatidylserine syntase (n-C16:0), EC 2.7.8.8
   L-Serine + CDP-1,2-dihexadecanoylglycerol => CMP + 2 H+ + phosphatidylserine dihexadecanoyl  (cytosol_0)
   Genes: fig|6666666.858544.peg.984

173. nitrite Reductase (Menaquinole-8, periplasm)
   2 H+ + 3 Menaquinol 8 + Nitrite => 2 H2O + 3 Menaquinone 8 + NH3  (cytosol_0)
   Genes: unknown gene

174. 2-octaprenyl-6-methoxyphenol hydroxylase
   2-Octaprenyl-6-methoxyphenol + O2 => 2-Octaprenyl-6-methoxy-1,4-benzoquinone + H2O  (cytosol_0)
   Genes: unknown gene

175. b-ketoacyl synthetase (n-C18:1)
   7 H2O + 8 CO2 + 9 CoA + octadecenoate + 15 NADP => 22 H+ + 8 Malonyl-CoA + 15 NADPH + Acetyl-CoA  (cytosol_0)
   Genes: unknown gene

176. D ribose aldose ketose isomerase, EC 5.3.1.20
   D-Ribose => D-Ribulose  (cytosol_0)
   Genes: unknown gene

177. Squalene epoxidase, endoplasmic reticular (NAD)
   Squalene 2,3-oxide + NAD + H2O => NADH + O2 + H+ + Supraene  (cytosol_0)
   Genes: unknown gene

178. cob(II)yrinic acid a,c-diamide reductase
   2 Cob(I)yrinate diamide + NAD + H+ => NADH + 2 Cob(II)yrinate diamide  (cytosol_0)
   Genes: unknown gene

179. LPS heptose kinase I (LPS core synthesis)
   heptosyl-heptosyl-kdo2-lipidA + ATP => phospho-heptosyl-heptosyl-kdo2-lipidA + ADP + 4 H+  (cytosol_0)
   Genes: unknown gene

180. heptosyltransferase III (LPS core synthesis)
   ADP-L-glycero-D-manno-heptose + phospho-heptosyl-heptosyl-kdo2-lipidA => heptosyl-phospho-heptosyl-heptosyl-kdo2-lipidA + ADP  (cytosol_0)
   Genes: unknown gene

181. LPS heptose kinase II (LPS core synthesis)
   ATP + heptosyl-phospho-heptosyl-heptosyl-kdo2-lipidA => H+ + phospho-heptosyl-phospho-heptosyl-heptosyl-kdo2-lipidA + ADP  (cytosol_0)
   Genes: unknown gene

182. 3-deoxy-D-manno-octulosonic acid transferase III (LPS core biosynthesis)
   CMP-KDO + phospho-heptosyl-phospho-heptosyl-heptosyl-kdo2-lipidA => CMP + kdo-phospho-heptosyl-phospho-heptosyl-heptosyl-kdo2-lipidA + H+  (cytosol_0)
   Genes: unknown gene

183. rhamnosyltransferase I (LPS core biosynthesis)
   4 H+ + kdo-phospho-heptosyl-phospho-heptosyl-heptosyl-kdo2-lipidA + dTDP-rhamnose => dTDP + inner core oligosaccharide lipid A  (cytosol_0)
   Genes: unknown gene

184. glucosyltransferase I (LPS core synthesis)
   inner core oligosaccharide lipid A + UDP-glucose => glucosyl-inner core oligosaccharide lipid A + UDP + 4 H+  (cytosol_0)
   Genes: unknown gene

185. galactosyltransferase I (LPS core synthesis)
   UDP-glucose + glucosyl-inner core oligosaccharide lipid A => galactosyl-glucosyl-inner core oligosaccharide lipid A + UDP  (cytosol_0)
   Genes: unknown gene

186. glucosyltransferase II (LPS core synthesis)
   galactosyl-glucosyl-inner core oligosaccharide lipid A + UDP-glucose => glucosyl-galactosyl-glucosyl-inner core oligosaccharide lipid A + UDP  (cytosol_0)
   Genes: unknown gene

187. glucosyltransferase III (LPS core synthesis)
   glucosyl-galactosyl-glucosyl-inner core oligosaccharide lipid A + UDP-glucose => glucosyl-glucosyl-galactosyl-glucosyl-inner core oligosaccharide lipid A + UDP  (cytosol_0)
   Genes: unknown gene

188. heptosyltransferase IV (LPS core synthesis)
   ADP-L-glycero-D-manno-heptose + glucosyl-glucosyl-galactosyl-glucosyl-inner core oligosaccharide lipid A => core oligosaccharide lipid A + ADP  (cytosol_0)
   Genes: unknown gene

189. Nucleoside triphosphate tripolyhydrolase, EC 3.1.5.1
   Guanosine + Triphosphate => H2O + GTP  (cytosol_0)
   Genes: unknown gene

190. 2-octaprenylphenol hydroxylase
   2 2-Octaprenylphenol + O2 => 2 2-Octaprenyl-6-hydroxyphenol  (cytosol_0)
   Genes: unknown gene

191. O-Succinylbenzoyl-CoA 1,4-dihydroxy-2-naphthoate-lyase, EC 4.1.3.36
   Succinylbenzoyl-CoA => CoA + 1-4-Dihydroxy-2-naphthoate  (cytosol_0)
   Genes: unknown gene

192. Lysophospholipase L1 (2-acylglycerophosphotidate, n-C18:0) (periplasm), EC 3.1.1.5
   ocdca + Glycerol-3-phosphate + H+ => 1-octadecanoyl-sn-glycerol 3-phosphate + H2O  (cytosol_0)
   Genes: unknown gene

193. Phospholipase A2 (phosphatidate, n-C18:0) (periplasm), EC 3.1.1.4
   2 H+ + 1-octadecanoyl-sn-glycerol 3-phosphate + ocdca => H2O + 1,2-dioctadecanoyl-sn-glycerol 3-phosphate  (cytosol_0)
   Genes: unknown gene

194. CDP-diacylglycerol synthetase (n-C18:0), EC 2.7.7.41
   1,2-dioctadecanoyl-sn-glycerol 3-phosphate + CTP => CDP-1,2-dioctadecanoylglycerol + H+ + PPi  (cytosol_0)
   Genes: unknown gene

195. Phosphatidylserine syntase (n-C18:0), EC 2.7.8.8
   L-Serine + CDP-1,2-dioctadecanoylglycerol => CMP + 2 H+ + phosphatidylserine dioctadecanoyl  (cytosol_0)
   Genes: fig|6666666.858544.peg.984

196. Phosphatidylserine decarboxylase (n-C18:0), EC 4.1.1.65
   phosphatidylserine dioctadecanoyl + 2 H+ => CO2 + phosphatidylethanolamine dioctadecanoyl  (cytosol_0)
   Genes: unknown gene

197. cpd00027[b] exchange
   <=> D-Glucose  (extracellular_0)

198. cpd00047[b] exchange
   <=> Formate  (extracellular_0)

199. cpd00029[b] exchange
   <=> Acetate  (extracellular_0)

200. cpd00242[b] exchange
   <=> H2CO3  (extracellular_0)

201. cpd00002[b] exchange
   => ATP  (extracellular_0) Closed in the default model.

202. cpd00010[b] exchange
   => CoA  (extracellular_0) Closed in the default model.

203. cpd00012[b] exchange
   => PPi  (extracellular_0) Closed in the default model.

204. cpd00018[b] exchange
   => AMP  (extracellular_0) Closed in the default model.

205. cpd00004[b] exchange
   => NADH  (extracellular_0) Closed in the default model.

206. cpd00003[b] exchange
   => NAD  (extracellular_0) Closed in the default model.

207. cpd00008[b] exchange
   => ADP  (extracellular_0) Closed in the default model.

208. Phosphoribosylaminoimidazole.carboxylase
   ATP + H2CO3 + AIR => 5'-Phosphoribosyl-4-carboxy-5-aminoimidazole + H+ + ADP + Phosphate  (cytosol_0)

209. Aconitase, EC 4.2.1.3
   Citrate <=> Isocitrate  (cytosol_0)

210. cpd00015[b] exchange
   => FAD  (extracellular_0) Closed in the default model.

211. cpd00982[b] exchange
   => FADH2  (extracellular_0) Closed in the default model.

212. 2-Acetolactate methylmutase, EC 5.4.99.3
   ALCTT <=> 2-Oxo-3-hydroxyisovalerate  (cytosol_0)

213. cpd00239[b] exchange
   <=> H2S  (extracellular_0)

214. 2-dehydropantoate formaldehyde-lyase (3-methyl-2-oxobutanoate-forming), EC 2.1.2.11, 4.1.2.12
   Formaldehyde + 3-Methyl-2-oxobutanoate <=> 2-Dehydropantoate  (cytosol_0)

215. cpd00055[b] exchange
   <=> Formaldehyde  (extracellular_0)

216. cpd00085[b] exchange
   <=> beta-Alanine  (extracellular_0)

217. cpd02882[b] exchange
   <=> 4--1-D-Ribitylamino-5-aminouracil  (extracellular_0)

218. cpd12370[b] exchange
   => apo-ACP  (extracellular_0) Closed in the default model.

219. cpd00063[b] exchange
   <=> Ca2+  (extracellular_0)

220. rxn cpd00027 TRANSPORTER
   D-Glucose (cpd00027_e0) <=> D-Glucose (cpd00027_c0)  (extracellular_0)

221. cpd00644[b] exchange
   <=> PAN  (extracellular_0)

222. cpd00107[b] exchange
   <=> L-Leucine  (extracellular_0)

223. cpd00528[b] exchange
   <=> N2  (extracellular_0)

224. rxn cpd00528 TRANSPORTER
   N2 (cpd00528_e0) <=> N2 (cpd00528_c0)  (extracellular_0)

225. cpd00071[b] exchange
   <=> Acetaldehyde  (extracellular_0)

226. S Adenosyl L methionine tRNA uridine 3 3 amino 3 carboxypropyltransferase, EC 2.5.1.25
   S-Adenosyl-L-methionine + tRNA uridine <=> 2 H+ + 5-Methylthioadenosine + tRNA 3-(3-amino-3-carboxypropyl)-uridine  (cytosol_0)
   Genes: fig|6666666.858544.peg.1443

227. S Adenosyl L methionine nocardicin E 3 amino 3 carboxypropyltransferase, EC 2.5.1.38
   S-Adenosyl-L-methionine + Nocardicin E <=> H+ + 5-Methylthioadenosine + Isonocardicin A  (cytosol_0)
   Genes: fig|6666666.858544.peg.126

228. Methyltransferase, EC 2.1.1.-
   S-Adenosyl-L-methionine + Tetrahydropteroyltri-L-glutamate => S-Adenosyl-homocysteine + H+ + 5-Methyltetrahydropteroyltri-L-glutamate  (cytosol_0)
   Genes: fig|6666666.858544.peg.104

229. S Adenosyl L methionine 11 O demethyl 17 O deacetylvindoline 11 O methyltransferase, EC 2.1.1.94
   S-Adenosyl-L-methionine + 11-O-Demethyl-17-O-deacetylvindoline <=> S-Adenosyl-homocysteine + H+ + Deacetylvindoline  (cytosol_0)
   Genes: fig|6666666.858544.peg.803

230. Cobalt precorrin 2 C20 methyltransferase, EC 2.1.1.151
   Cobalt-precorrin 3 + S-Adenosyl-homocysteine => S-Adenosyl-L-methionine + 2 H+ + Cobalt-precorrin 2  (cytosol_0)
   Genes: unknown gene

231. precorrin-6Y C5,15-methyltransferase (decarboxylating), EC 2.1.1.132
   H+ + CO2 + 2 S-Adenosyl-homocysteine + Cobalt-precorrin 8 => 2 S-Adenosyl-L-methionine + Cobalt-precorrin 6B  (cytosol_0)
   Genes: unknown gene

232. precorrin-5 C1-methyltransferase, EC 2.1.1.-
   Cobalt-precorrin 6 + H+ + S-Adenosyl-homocysteine + Acetaldehyde => Cobalt-precorrin 5 + H2O + S-Adenosyl-L-methionine  (cytosol_0)
   Genes: unknown gene

233. S-adenosylmethione:2-demthylmenaquinone methyltransferase (menaquinone 7)
   S-Adenosyl-homocysteine + H+ + Menaquinone 7 => S-Adenosyl-L-methionine + 2dmmq7  (cytosol_0)
   Genes: unknown gene

234. 1 4 dihydroxy 2 naphthoate octaprenyltransferase
   CO2 + H+ + NADH + 2dmmq7 + PPi => NAD + all-trans-Heptaprenyl diphosphate + 1-4-Dihydroxy-2-naphthoate  (cytosol_0)
   Genes: unknown gene

235. rxn12008, EC 2.5.1.-
   all-trans-Heptaprenyl diphosphate + Isopentenyldiphosphate => H+ + PPi + Farnesylfarnesylgeraniol  (cytosol_0)
   Genes: unknown gene

236. O3 acetyl L serine thiosulfate 2 amino 2 carboxyethyltransferase reducing L cysteine forming, EC 2.5.1.47, 2.5.1.49
   H2S2O3 + O-Acetyl-L-serine + trdrd => Acetate + H+ + Sulfite + L-Cysteine + trdox  (cytosol_0)
   Genes: fig|6666666.858544.peg.275

237. peptide-methionine:thioredoxin-disulfide S-oxidoreductase, EC 1.8.4.12
   H2O + trdox + Peptide-L-methionine <=> trdrd + Peptide-L-methionine (R)-S-oxide  (cytosol_0)
   Genes: fig|6666666.858544.peg.45

238. hydrogen peroxide reductase (thioredoxin), EC 1.11.1.-
   H2O2 + trdrd => 2 H2O + trdox  (cytosol_0)
   Genes: fig|6666666.858544.peg.840 or fig|6666666.858544.peg.45

239. 8-methyl-trans-dec-2-enoyl-ACP:NADP+ oxidoreductase (A-specific), EC 1.3.1.0
   8-methyl-trans-dec-2-enoyl-ACP + H+ + NADPH => 8-methyl-decanoyl-ACP + NADP  (cytosol_0)
   Genes: unknown gene

240. 8-methyl-decanoyl-ACP:malonyl-[acyl-carrier-protein] C-acyltransferase (decarboxylating), EC 2.3.1.0
   8-methyl-decanoyl-ACP + Malonyl-acyl-carrierprotein- => ACP + 10-methyl-3-oxo-dodecanoyl-ACP + CO2  (cytosol_0)
   Genes: unknown gene

241. 2-methylbutanoyl-CoA:[acyl-carrier-protein] transferase, EC 2.3.1.0
   ACP + 2-Methylbutyryl-CoA => H+ + CoA + 2-methylbutyryl-ACP  (cytosol_0)
   Genes: unknown gene

242. 4-methyl-3-oxo-hexanoyl-ACP:malonyl-[acyl-carrier-protein] C-acyltransferase (decarboxylating), EC 2.3.1.0
   Malonyl-acyl-carrierprotein- + 2-methylbutyryl-ACP => CO2 + 4-methyl-3-oxo-hexanoyl-ACP + ACP  (cytosol_0)
   Genes: unknown gene

243. 3-methylbutanoyl-CoA:[acyl-carrier-protein] transferase, EC 2.3.1.0
   Isovaleryl-CoA + ACP => isovaleryl-ACP + CoA + H+  (cytosol_0)
   Genes: unknown gene

244. 3-methylbutanoyl-ACP:malonyl-[acyl-carrier-protein] C-acyltransferase (decarboxylating), EC 2.3.1.0
   isovaleryl-ACP + Malonyl-acyl-carrierprotein- => ACP + 5-methyl-3-oxo-hexanoyl-ACP + CO2  (cytosol_0)
   Genes: unknown gene

245. Fatty acid biosynthesis n C18 0
   16 NADP + 7 ACP + Octadecanoyl-ACP + 7 CO2 + 8 H2O => Acetoacetyl-ACP + 16 NADPH + 15 H+ + 7 Malonyl-acyl-carrierprotein-  (cytosol_0)
   Genes: unknown gene

246. 12-methyl-tetra-decanoyl-ACP:malonyl-[acyl-carrier-protein] C-acyltransferase (decarboxylating), EC 2.3.1.0
   12-methyl-tetra-decanoyl-ACP + Malonyl-acyl-carrierprotein- => 14-methyl-3-oxo-hexa-decanoyl-ACP + ACP + CO2  (cytosol_0)
   Genes: unknown gene

247. 14-methyl-3-oxo-hexa-decanoyl-ACP:NADP+ oxidoreductase, EC 1.1.1.0
   H+ + 14-methyl-3-oxo-hexa-decanoyl-ACP + NADPH => 14-methyl-3-hydroxy-hexa-decanoyl-ACP + NADP  (cytosol_0)
   Genes: unknown gene

248. 14-methyl-3-hydroxy-hexa-decanoyl-ACP hydro-lyase, EC 4.2.1.0
   14-methyl-3-hydroxy-hexa-decanoyl-ACP => 14-methyl-trans-hexa-dec-2-enoyl-ACP + H2O  (cytosol_0)
   Genes: unknown gene

249. 14-methyl-trans-hexa-dec-2-enoyl-ACP:NADP+ oxidoreductase (A-specific), EC 1.3.1.0
   NADPH + H+ + 14-methyl-trans-hexa-dec-2-enoyl-ACP => NADP + 14-methyl-hexa-decanoyl-ACP  (cytosol_0)
   Genes: unknown gene

250. 14-methyl-hexa-decanoyl-ACP:[acyl-carrier-protein] transferase, EC 2.3.1.0
   2 H+ + CoA + 14-methyl-hexa-decanoyl-ACP => fa12coa + ACP  (cytosol_0)
   Genes: unknown gene

251. 13-methyl-tetra-decanoyl-ACP:malonyl-[acyl-carrier-protein] C-acyltransferase (decarboxylating), EC 2.3.1.0
   13-methyl-tetra-decanoyl-ACP + Malonyl-acyl-carrierprotein- => CO2 + 15-methyl-3-oxo-hexa-decanoyl-ACP + ACP  (cytosol_0)
   Genes: unknown gene

252. 15-methyl-3-oxo-hexa-decanoyl-ACP:NADP+ oxidoreductase, EC 1.1.1.0
   H+ + 15-methyl-3-oxo-hexa-decanoyl-ACP + NADPH => 15-methyl-3-hydroxy-hexa-decanoyl-ACP + NADP  (cytosol_0)
   Genes: unknown gene

253. 15-methyl-3-hydroxy-hexa-decanoyl-ACP hydro-lyase, EC 4.2.1.0
   15-methyl-3-hydroxy-hexa-decanoyl-ACP => 15-methyl-trans-hexa-dec-2-enoyl-ACP + H2O  (cytosol_0)
   Genes: unknown gene

254. 15-methyl-trans-hexa-dec-2-enoyl-ACP:NADP+ oxidoreductase (A-specific), EC 1.3.1.0
   NADPH + 15-methyl-trans-hexa-dec-2-enoyl-ACP + H+ => NADP + 15-methyl-hexa-decanoyl-ACP  (cytosol_0)
   Genes: unknown gene

255. 15-methyl-hexa-decanoyl-ACP:[acyl-carrier-protein] transferase, EC 2.3.1.0
   2 H+ + CoA + 15-methyl-hexa-decanoyl-ACP => fa11coa + ACP  (cytosol_0)
   Genes: unknown gene

256. 5-methyl-hexanoyl-ACP:malonyl-[acyl-carrier-protein] C-acyltransferase (decarboxylating), EC 2.3.1.0
   Malonyl-acyl-carrierprotein- + 5-methyl-hexanoyl-ACP => CO2 + 7-methyl-3-oxo-octanoyl-ACP + ACP  (cytosol_0)
   Genes: unknown gene

257. 7-methyl-3-oxo-octanoyl-ACP:NADP+ oxidoreductase, EC 1.1.1.0
   NADPH + 7-methyl-3-oxo-octanoyl-ACP + H+ => NADP + 7-methyl-3-hydroxy-octanoyl-ACP  (cytosol_0)
   Genes: unknown gene

258. 7-methyl-3-hydroxy-octanoyl-ACP hydro-lyase, EC 4.2.1.0
   7-methyl-3-hydroxy-octanoyl-ACP => H2O + 7-methyl-trans-oct-2-enoyl-ACP  (cytosol_0)
   Genes: unknown gene

259. 7-methyl-trans-oct-2-enoyl-ACP:NADP+ oxidoreductase (A-specific), EC 1.3.1.0
   H+ + NADPH + 7-methyl-trans-oct-2-enoyl-ACP => 7-methyl-octanoyl-ACP + NADP  (cytosol_0)
   Genes: unknown gene

260. 7-methyl-octanoyl-ACP:malonyl-[acyl-carrier-protein] C-acyltransferase (decarboxylating), EC 2.3.1.0
   7-methyl-octanoyl-ACP + Malonyl-acyl-carrierprotein- => 9-methyl-3-oxo-decanoyl-ACP + ACP + CO2  (cytosol_0)
   Genes: unknown gene

261. 9-methyl-3-oxo-decanoyl-ACP:NADP+ oxidoreductase, EC 1.1.1.0
   NADPH + 9-methyl-3-oxo-decanoyl-ACP + H+ => NADP + 9-methyl-3-hydroxy-decanoyl-ACP  (cytosol_0)
   Genes: unknown gene

262. 9-methyl-3-hydroxy-decanoyl-ACP hydro-lyase, EC 4.2.1.0
   9-methyl-3-hydroxy-decanoyl-ACP => H2O + 9-methyl-trans-dec-2-enoyl-ACP  (cytosol_0)
   Genes: unknown gene

263. 9-methyl-trans-dec-2-enoyl-ACP:NADP+ oxidoreductase (A-specific), EC 1.3.1.0
   H+ + 9-methyl-trans-dec-2-enoyl-ACP + NADPH => 9-methyl-decanoyl-ACP + NADP  (cytosol_0)
   Genes: unknown gene

264. 9-methyl-decanoyl-ACP:malonyl-[acyl-carrier-protein] C-acyltransferase (decarboxylating), EC 2.3.1.0
   Malonyl-acyl-carrierprotein- + 9-methyl-decanoyl-ACP => CO2 + 11-methyl-3-oxo-dodecanoyl-ACP + ACP  (cytosol_0)
   Genes: unknown gene

265. 11-methyl-3-oxo-dodecanoyl-ACP:NADP+ oxidoreductase, EC 1.1.1.0
   11-methyl-3-oxo-dodecanoyl-ACP + H+ + NADPH => NADP + 11-methyl-3-hydroxy-dodecanoyl-ACP  (cytosol_0)
   Genes: unknown gene

266. 11-methyl-3-hydroxy-dodecanoyl-ACP hydro-lyase, EC 4.2.1.0
   11-methyl-3-hydroxy-dodecanoyl-ACP => H2O + 11-methyl-trans-dodec-2-enoyl-ACP  (cytosol_0)
   Genes: unknown gene

267. 11-methyl-trans-dodec-2-enoyl-ACP:NAD+ oxidoreductase (A-specific), EC 1.3.1.0
   11-methyl-trans-dodec-2-enoyl-ACP + NADH + H+ => NAD + 11-methyl-dodecanoyl-ACP  (cytosol_0)
   Genes: unknown gene

268. 11-methyl-dodecanoyl-ACP:malonyl-[acyl-carrier-protein] C-acyltransferase (decarboxylating), EC 2.3.1.0
   11-methyl-dodecanoyl-ACP + Malonyl-acyl-carrierprotein- => 13-methyl-3-oxo-tetra-decanoyl-ACP + CO2 + ACP  (cytosol_0)
   Genes: unknown gene

269. 13-methyl-3-oxo-tetra-decanoyl-ACP:NADP+ oxidoreductase, EC 1.1.1.0
   13-methyl-3-oxo-tetra-decanoyl-ACP + NADPH + H+ => NADP + 13-methyl-3-hydroxy-tetra-decanoyl-ACP  (cytosol_0)
   Genes: unknown gene

270. 13-methyl-3-hydroxy-tetra-decanoyl-ACP hydro-lyase, EC 4.2.1.0
   13-methyl-3-hydroxy-tetra-decanoyl-ACP => H2O + 13-methyl-trans-tetra-dec-2-enoyl-ACP  (cytosol_0)
   Genes: unknown gene

271. 13-methyl-trans-tetra-dec-2-enoyl-ACP:NADP+ oxidoreductase (A-specific), EC 1.3.1.0
   NADPH + 13-methyl-trans-tetra-dec-2-enoyl-ACP + H+ => NADP + 13-methyl-tetra-decanoyl-ACP  (cytosol_0)
   Genes: unknown gene

272. 10-methyl-dodecanoyl-ACP:malonyl-[acyl-carrier-protein] C-acyltransferase (decarboxylating), EC 2.3.1.0
   Malonyl-acyl-carrierprotein- + 10-methyl-dodecanoyl-ACP => CO2 + 12-methyl-3-oxo-tetra-decanoyl-ACP + ACP  (cytosol_0)
   Genes: unknown gene

273. 12-methyl-3-oxo-tetra-decanoyl-ACP:NADP+ oxidoreductase, EC 1.1.1.0
   NADPH + H+ + 12-methyl-3-oxo-tetra-decanoyl-ACP => NADP + 12-methyl-3-hydroxy-tetra-decanoyl-ACP  (cytosol_0)
   Genes: unknown gene

274. 12-methyl-3-hydroxy-tetra-decanoyl-ACP hydro-lyase, EC 4.2.1.0
   12-methyl-3-hydroxy-tetra-decanoyl-ACP => H2O + 12-methyl-trans-tetra-dec-2-enoyl-ACP  (cytosol_0)
   Genes: unknown gene

275. 12-methyl-trans-tetra-dec-2-enoyl-ACP:NADP+ oxidoreductase (A-specific), EC 1.3.1.0
   H+ + 12-methyl-trans-tetra-dec-2-enoyl-ACP + NADPH => 12-methyl-tetra-decanoyl-ACP + NADP  (cytosol_0)
   Genes: unknown gene

276. 4-methyl-hexanoyl-ACP:malonyl-[acyl-carrier-protein] C-acyltransferase (decarboxylating), EC 2.3.1.0
   Malonyl-acyl-carrierprotein- + 4-methyl-hexanoyl-ACP => CO2 + 6-methyl-3-oxo-octanoyl-ACP + ACP  (cytosol_0)
   Genes: unknown gene

277. 6-methyl-3-oxo-octanoyl-ACP:NADP+ oxidoreductase, EC 1.1.1.0
   H+ + NADPH + 6-methyl-3-oxo-octanoyl-ACP => 6-methyl-3-hydroxy-octanoyl-ACP + NADP  (cytosol_0)
   Genes: unknown gene

278. 6-methyl-3-hydroxy-octanoyl-ACP hydro-lyase, EC 4.2.1.0
   6-methyl-3-hydroxy-octanoyl-ACP => H2O + 6-methyl-trans-oct-2-enoyl-ACP  (cytosol_0)
   Genes: unknown gene

279. 6-methyl-trans-oct-2-enoyl-ACP:NADP+ oxidoreductase (A-specific), EC 1.3.1.0
   NADPH + 6-methyl-trans-oct-2-enoyl-ACP + H+ => NADP + 6-methyl-octanoyl-ACP  (cytosol_0)
   Genes: unknown gene

280. 6-methyl-octanoyl-ACP:malonyl-[acyl-carrier-protein] C-acyltransferase (decarboxylating), EC 2.3.1.0
   Malonyl-acyl-carrierprotein- + 6-methyl-octanoyl-ACP => 8-methyl-3-oxo-decanoyl-ACP + CO2 + ACP  (cytosol_0)
   Genes: unknown gene

281. 8-methyl-3-oxo-decanoyl-ACP:NADP+ oxidoreductase, EC 1.1.1.0
   8-methyl-3-oxo-decanoyl-ACP + NADPH + H+ => NADP + 8-methyl-3-hydroxy-decanoyl-ACP  (cytosol_0)
   Genes: unknown gene

282. 8-methyl-3-hydroxy-decanoyl-ACP hydro-lyase, EC 4.2.1.0
   8-methyl-3-hydroxy-decanoyl-ACP => 8-methyl-trans-dec-2-enoyl-ACP + H2O  (cytosol_0)
   Genes: unknown gene

283. 5-methyl-3-oxo-hexanoyl-ACP:NADP+ oxidoreductase, EC 1.1.1.0
   NADPH + H+ + 5-methyl-3-oxo-hexanoyl-ACP => NADP + 5-methyl-3-hydroxy-hexanoyl-ACP  (cytosol_0)
   Genes: unknown gene

284. 5-methyl-3-hydroxy-hexanoyl-ACP hydro-lyase, EC 4.2.1.0
   5-methyl-3-hydroxy-hexanoyl-ACP => H2O + 5-methyl-trans-hex-2-enoyl-ACP  (cytosol_0)
   Genes: unknown gene

285. 5-methyl-trans-hex-2-enoyl-ACP:NADP+ oxidoreductase (A-specific), EC 1.3.1.0
   NADPH + H+ + 5-methyl-trans-hex-2-enoyl-ACP => NADP + 5-methyl-hexanoyl-ACP  (cytosol_0)
   Genes: unknown gene

286. 4-methyl-3-oxo-hexanoyl-ACP:NADP+ oxidoreductase, EC 1.1.1.0
   4-methyl-3-oxo-hexanoyl-ACP + NADPH + H+ => NADP + 4-methyl-3-hydroxy-hexanoyl-ACP  (cytosol_0)
   Genes: unknown gene

287. 4-methyl-3-hydroxy-hexanoyl-ACP hydro-lyase, EC 4.2.1.0
   4-methyl-3-hydroxy-hexanoyl-ACP => 4-methyl-trans-hex-2-enoyl-ACP + H2O  (cytosol_0)
   Genes: unknown gene

288. 4-methyl-trans-hex-2-enoyl-ACP:NADP+ oxidoreductase (A-specific), EC 1.3.1.0
   4-methyl-trans-hex-2-enoyl-ACP + H+ + NADPH => 4-methyl-hexanoyl-ACP + NADP  (cytosol_0)
   Genes: unknown gene

289. 10-methyl-3-oxo-dodecanoyl-ACP:NADP+ oxidoreductase, EC 1.1.1.0
   NADPH + 10-methyl-3-oxo-dodecanoyl-ACP + H+ => NADP + 10-methyl-3-hydroxy-dodecanoyl-ACP  (cytosol_0)
   Genes: unknown gene

290. 10-methyl-3-hydroxy-dodecanoyl-ACP hydro-lyase, EC 4.2.1.0
   10-methyl-3-hydroxy-dodecanoyl-ACP => 10-methyl-trans-dodec-2-enoyl-ACP + H2O  (cytosol_0)
   Genes: unknown gene

291. 10-methyl-trans-dodec-2-enoyl-ACP:NADP+ oxidoreductase (A-specific), EC 1.3.1.0
   NADPH + 10-methyl-trans-dodec-2-enoyl-ACP + H+ => NADP + 10-methyl-dodecanoyl-ACP  (cytosol_0)
   Genes: unknown gene

292. protoporphyrinogen oxidase (anaerobic), EC 1.3.3.4
   3 Succinate + Protoporphyrin => ProtoporphyrinogenIX + 3 Fumarate  (cytosol_0)
   Genes: unknown gene

293. fumarate reductase, EC 1.3.99.1
   Fumarate + 2-Demethylmenaquinol 8 => Succinate + 2-Demethylmenaquinone 8  (cytosol_0)
   Genes: unknown gene